One subsystem of SRR9220704.asm1 (Gibbons-Lab/2021_microbiome_course_data), a genome-scale metabolic model of an organism or community that the file does not name: 7 reactions and 6 genes.
The model file names no subsystems; reactions are grouped by the subsystem or pathway that their identifiers have in BiGG, VMH, KEGG or MetaCyc, so a group may be only a fragment of its pathway.

reaction | equation | compartment | EC | gene rule | PMID
Adenosylcobinamide-phosphate synthase | Adenosyl-cobyric acid + D-1-Aminopropan-2-ol O-phosphate + ATP → Adenosyl cobinamide phosphate + ADP + H+ + Phosphate | cytosol | 6.3.1.10 | k141_15_33 or k141_168_70 | -
Hydroxymethylpyrimidine kinase (CTP) | 4-Amino-5-hydroxymethyl-2-methylpyrimidine + CTP → 4-Amino-2-methyl-5-phosphomethylpyrimidine + CDP + H+ | cytosol | - | k141_231_6 | -
Hydroxymethylpyrimidine kinase (UTP) | 4-Amino-5-hydroxymethyl-2-methylpyrimidine + UTP → 4-Amino-2-methyl-5-phosphomethylpyrimidine + H+ + UDP | cytosol | - | k141_231_6 | -
Hydroxymethylpyrimidine kinase (GTP) | 4-Amino-5-hydroxymethyl-2-methylpyrimidine + GTP → 4-Amino-2-methyl-5-phosphomethylpyrimidine + GDP + H+ | cytosol | - | k141_231_6 | -
5,10-methylenetetrahydrofolate reductase (FADH2) | FADH2 + H+ + 5,10-Methylenetetrahydrofolate → 5-Methyltetrahydrofolate + FAD | cytosol | 1.7.99.5 | k141_63_10 | -
Phosphopantothenate-cysteine ligase | D-4'-Phosphopantothenate + CTP + L-Cysteine → N-((R)-4-Phosphopantothenoyl)-L-cysteine + CDP + H+ + Phosphate | cytosol | 6.3.2.5 | k141_260_27 | -
Protoporphyrinogen oxidase (anaerobic, menaquinone) | 3 Menaquinone 8 + Protoporphyrinogen IX → 3 Menaquinol 8 + Protoporphyrin | cytosol | - | k141_90_95 | -

Subsystem: Vitamins and Cofactor Biosynthesis